Transport, Inner Membrane in Escherichia coli (genome 562.30373) (part 1 of 2)
Subsystem of BiGGr 562_30373, a genome-scale metabolic model of Escherichia coli (genome 562.30373). It holds 301 reactions and 268 genes.
The model file names no subsystems; reactions are grouped by the subsystem or pathway that their identifiers have in BiGG, VMH, KEGG or MetaCyc, so a group may be only a fragment of its pathway.

- phosphonatoenolpyruvate [cytosol] + sucrose [periplasm] -> pyruvate [cytosol] + sucrose 6(F)-phosphate(2-) [cytosol]. sucrose transport via PEP:Pyr  (periplasm), encoded by APNONMDG_01245 and APNONMDG_01247 and APNONMDG_01246 and APNONMDG_01234.
- hydron [periplasm] + pyruvate [periplasm] <-> hydron [cytosol] + pyruvate [cytosol]. pyruvate reversible transport via proton symport (periplasm), no gene assigned.
- 2-oxoglutarate(2-) [periplasm] + hydron [periplasm] <-> 2-oxoglutarate(2-) [cytosol] + hydron [cytosol]. 2-oxoglutarate reversible transport via symport (periplasm), encoded by APNONMDG_01080.
- hydron [periplasm] + L-tryptophan zwitterion [periplasm] <-> hydron [cytosol] + L-tryptophan zwitterion [cytosol]. L-tryptophan reversible transport via proton symport (periplasm), encoded by APNONMDG_00549 or APNONMDG_04218 or APNONMDG_03473.
- hydron [periplasm] + L-tyrosine [periplasm] <-> hydron [cytosol] + L-tyrosine [cytosol]. L-tyrosine reversible transport via proton symport (periplasm), encoded by APNONMDG_01719 or APNONMDG_03473.
- hydron [periplasm] + xanthosine [periplasm] <-> hydron [cytosol] + xanthosine [cytosol]. Xanthosine transport via proton symport (periplasm), encoded by APNONMDG_01257.
- acetoacetate [periplasm] + hydron [periplasm] <-> acetoacetate [cytosol] + hydron [cytosol]. acetoacetate transport via proton symport  (periplasm), encoded by APNONMDG_01422.
- aldehydo-L-arabinose [periplasm] + hydron [periplasm] <-> aldehydo-L-arabinose [cytosol] + hydron [cytosol]. L-arabinose transport via proton symport (periplasm), encoded by APNONMDG_00859.
- aldehydo-L-arabinose [cytosol] + hydron [periplasm] -> aldehydo-L-arabinose [periplasm] + hydron [cytosol]. L-arabinose transport via proton antiport (periplasm), encoded by APNONMDG_02071.
- aldehydo-L-arabinose [periplasm] + ATP(4-) [cytosol] + H2O [cytosol] -> ADP(3-) [cytosol] + aldehydo-L-arabinose [cytosol] + hydron [cytosol] + phosphate [cytosol]. L-arabinose transport via ABC system (periplasm) (EC 3.6.3.17), encoded by APNONMDG_01727 and APNONMDG_01725 and APNONMDG_01726.
- adenine [periplasm] + hydron [periplasm] <-> adenine [cytosol] + hydron [cytosol]. adenine transport via proton symport (reversible) (periplasm), encoded by APNONMDG_00060 or APNONMDG_04213 or APNONMDG_00042.
- 1-(5-hydroxy-2-oxo-2,3-dihydroimidazol-4-yl)urea [periplasm] + hydron [periplasm] <-> 1-(5-hydroxy-2-oxo-2,3-dihydroimidazol-4-yl)urea [cytosol] + hydron [cytosol]. allantoin transport in via proton symport (periplasm), encoded by APNONMDG_03100.
- L-asparagine [periplasm] + hydron [periplasm] <-> L-asparagine [cytosol] + hydron [cytosol]. L-asparagine reversible transport via proton symport (periplasm), encoded by APNONMDG_02146.
- alpha-L-fucose [periplasm] + hydron [periplasm] <-> alpha-L-fucose [cytosol] + hydron [cytosol]. L-fucose transport via proton symport (periplasm), encoded by APNONMDG_00898.
- galactarate(2-) [periplasm] + hydron [periplasm] <-> galactarate(2-) [cytosol] + hydron [cytosol]. D-galactarte transport via proton symport, reversible (periplasm), encoded by APNONMDG_00910 or APNONMDG_00587.
- acetate [periplasm] + hydron [periplasm] <-> acetate [cytosol] + hydron [cytosol]. acetate reversible transport via proton symport (periplasm), encoded by APNONMDG_03574.
- 2-dehydro-3-deoxy-D-gluconate [periplasm] + hydron [periplasm] <-> 2-dehydro-3-deoxy-D-gluconate [cytosol] + hydron [cytosol]. 2-dehydro-3-deoxy-D-gluconate transport via proton symport, reversible (periplasm), encoded by APNONMDG_04031.
- butyrate [periplasm] + hydron [periplasm] <-> butyrate [cytosol] + hydron [cytosol]. Butyrate transport via proton symport, reversible (periplasm), encoded by APNONMDG_01422.
- (R)-carnitine [periplasm] + hydron [periplasm] <-> (R)-carnitine [cytosol] + hydron [cytosol]. L-carnitine outward transport (H+ antiport), encoded by APNONMDG_03834.
- (S)-carnitine [periplasm] + hydron [periplasm] <-> (S)-carnitine [cytosol] + hydron [cytosol]. D-carnitine outward transport (H+ antiport), encoded by APNONMDG_03834.
- (S)-carnitine [cytosol] + (R)-carnitine [periplasm] -> (S)-carnitine [periplasm] + (R)-carnitine [cytosol]. L-carnitine/D-carnitine antiporter (periplasm), encoded by APNONMDG_03541.
- ATP(4-) [cytosol] + (S)-carnitine [periplasm] + H2O [cytosol] -> ADP(3-) [cytosol] + (S)-carnitine [cytosol] + hydron [cytosol] + phosphate [cytosol]. D-carnitine transport via ABC system (periplasm), encoded by APNONMDG_01024 and APNONMDG_01026 and APNONMDG_01025.
- (E)-4-(trimethylammonio)but-2-enoate [periplasm] + hydron [periplasm] <-> (E)-4-(trimethylammonio)but-2-enoate [cytosol] + hydron [cytosol]. cronobetaine outward transport (H+ antiport), encoded by APNONMDG_03834.
- hydron [periplasm] + phenylacetaldehyde [periplasm] <-> hydron [cytosol] + phenylacetaldehyde [cytosol]. phenylacetaldehyde reversible transport via proton symport (periplasm), no gene assigned.
- hydron [periplasm] + (S)-lactate [periplasm] <-> hydron [cytosol] + (S)-lactate [cytosol]. L-lactate reversible transport via proton symport (periplasm), encoded by APNONMDG_00108.
- hydron [periplasm] + L-idonate [periplasm] <-> hydron [cytosol] + L-idonate [cytosol]. L-idonate transport via proton symport, reversible (periplasm) (EC 3.6.3), encoded by APNONMDG_03674.
- hydron [cytosol] + 3H-indole [cytosol] -> hydron [periplasm] + 3H-indole [periplasm]. Indole transport via proton symport, irreversible (periplasm), encoded by APNONMDG_00445 and APNONMDG_00446 and APNONMDG_00672.
- 2 hydron [periplasm] + succinate(2-) [periplasm] -> 2 hydron [cytosol] + succinate(2-) [cytosol]. succinate transport via proton symport (2 H) (periplasm), encoded by APNONMDG_00174 or APNONMDG_03574.
- hydron [periplasm] + L-proline [periplasm] <-> hydron [cytosol] + L-proline [cytosol]. L-proline reversible transport via proton symport (periplasm), encoded by APNONMDG_03834 or APNONMDG_03212.
- D-fructofuranuronate [periplasm] + hydron [periplasm] <-> D-fructofuranuronate [cytosol] + hydron [cytosol]. D-fructuronate transport via proton symport, reversible (periplasm), encoded by APNONMDG_03656.
- D-glycerate [periplasm] + hydron [periplasm] <-> D-glycerate [cytosol] + hydron [cytosol]. D-glycerate transport via proton symport, reversible (periplasm), encoded by APNONMDG_00587 or APNONMDG_00910.
- L-glutamate(1-) [periplasm] + hydron [periplasm] <-> L-glutamate(1-) [cytosol] + hydron [cytosol]. L-glutamate transport via proton symport, reversible (periplasm), encoded by APNONMDG_03863.
- gamma-aminobutyric acid [cytosol] + L-glutamate(1-) [periplasm] <-> gamma-aminobutyric acid [periplasm] + L-glutamate(1-) [cytosol]. 4-aminobutyrate/glutamate antiport (periplasm), encoded by APNONMDG_02106.
- gamma-aminobutyric acid [periplasm] + hydron [periplasm] -> gamma-aminobutyric acid [cytosol] + hydron [cytosol]. 4-aminobutyrate transport in via proton symport (periplasm), encoded by APNONMDG_01040.
- trans-3-coumarate [periplasm] + hydron [periplasm] <-> trans-3-coumarate [cytosol] + hydron [cytosol]. 3-hydroxycinnamic acid transport via proton symport, reversible (periplasm), encoded by APNONMDG_03257.
- hydron [periplasm] + L-histidine zwitterion [periplasm] <-> hydron [cytosol] + L-histidine zwitterion [cytosol]. L-histidine reversible transport via proton symport (periplasm), encoded by APNONMDG_03473.
- aldehydo-D-galacturonate [periplasm] + hydron [periplasm] <-> aldehydo-D-galacturonate [cytosol] + hydron [cytosol]. D-galacturonate transport via proton symport, reversible (periplasm), encoded by APNONMDG_00616.
- D-gluconate [periplasm] + hydron [periplasm] <-> D-gluconate [cytosol] + hydron [cytosol]. D-gluconate transport via proton symport, reversible (periplasm), encoded by APNONMDG_03656 or APNONMDG_00272 or APNONMDG_00291 or APNONMDG_03674.
- D-glucarate(2-) [periplasm] + hydron [periplasm] <-> D-glucarate(2-) [cytosol] + hydron [cytosol]. D-glucarate transport via proton symport, reversible (periplasm), encoded by APNONMDG_00587 or APNONMDG_00910.
- hydron [periplasm] + 3-phenylpropionate [periplasm] <-> hydron [cytosol] + 3-phenylpropionate [cytosol]. 3-phenylpropionate transport via proton symport, reversible (periplasm), encoded by APNONMDG_01132.
- D-glucopyranuronate [periplasm] + hydron [periplasm] <-> D-glucopyranuronate [cytosol] + hydron [cytosol]. D-glucuronate transport via proton symport, reversible (periplasm), encoded by APNONMDG_04031 or APNONMDG_00616.
- glycolate [periplasm] + hydron [periplasm] <-> glycolate [cytosol] + hydron [cytosol]. glycolate transport via proton symport, reversible (periplasm), encoded by APNONMDG_00108.
- 3-(3-hydroxyphenyl)propanoate [periplasm] + hydron [periplasm] <-> 3-(3-hydroxyphenyl)propanoate [cytosol] + hydron [cytosol]. 3-(3-hydroxyphenyl)propionate transport via proton symport, reversible (periplasm), encoded by APNONMDG_03257.
- hydron [periplasm] + hexanoate [periplasm] <-> hydron [cytosol] + hexanoate [cytosol]. hexanoate transport via proton symport, reversible (periplasm), encoded by APNONMDG_01422.
- hydron [periplasm] + (R)-lactate [periplasm] <-> hydron [cytosol] + (R)-lactate [cytosol]. D-lactate transport via proton symport (periplasm), encoded by APNONMDG_00108.
- hydron [periplasm] + L-phenylalanine zwitterion [periplasm] <-> hydron [cytosol] + L-phenylalanine zwitterion [cytosol]. L-phenylalanine reversible transport via proton symport (periplasm), encoded by APNONMDG_03061 or APNONMDG_03473.
- 5-dehydro-D-gluconate [periplasm] + hydron [periplasm] <-> 5-dehydro-D-gluconate [cytosol] + hydron [cytosol]. 5-Dehydro-D-gluconate transport via proton symport, reversible (periplasm), encoded by APNONMDG_03674.
- S-methyl-5-thio-D-ribofuranose [cytosol] + hydron [cytosol] -> S-methyl-5-thio-D-ribofuranose [periplasm] + hydron [periplasm]. 5-Methylthio-D-ribose transport via proton symport (periplasm), no gene assigned.
- hydron [periplasm] + thymidine [periplasm] -> hydron [cytosol] + thymidine [cytosol]. thymidine transport in via proton symport (periplasm), encoded by APNONMDG_00723 or APNONMDG_01270.
- 3-hydroxypropionate [cytosol] + hydron [cytosol] -> 3-hydroxypropionate [periplasm] + hydron [periplasm]. 3-hydroxypropionate transport via proton symport (periplasm), no gene assigned.
- hydron [periplasm] + D-xylopyranose [periplasm] -> hydron [cytosol] + D-xylopyranose [cytosol]. D-xylose transport in via proton symport (periplasm), encoded by APNONMDG_03911.
- N-(4-aminobenzoyl)-L-glutamate [periplasm] + hydron [periplasm] <-> N-(4-aminobenzoyl)-L-glutamate [cytosol] + hydron [cytosol]. p-aminobenzoyl glutamate:H+ symporter, encoded by APNONMDG_02261.
- hydron [periplasm] + uridine [periplasm] -> hydron [cytosol] + uridine [cytosol]. uridine transport in via proton symport (periplasm), encoded by APNONMDG_01257.
- N-acetyl-beta-neuraminate [periplasm] + hydron [periplasm] -> N-acetyl-beta-neuraminate [cytosol] + hydron [cytosol]. N-acetylneuraminate proton symport (periplasm), encoded by APNONMDG_00485.
- adenosine [periplasm] + hydron [periplasm] -> adenosine [cytosol] + hydron [cytosol]. adenosine transport in via proton symport (periplasm), encoded by APNONMDG_00723 or APNONMDG_01270.
- L-aspartate(1-) [periplasm] + hydron [periplasm] -> L-aspartate(1-) [cytosol] + hydron [cytosol]. L-aspartate transport in via proton symport (periplasm), encoded by APNONMDG_03863.
- L-aspartate(1-) [periplasm] + succinate(2-) [cytosol] <-> L-aspartate(1-) [cytosol] + succinate(2-) [periplasm]. succinate:aspartate antiporter (periplasm), encoded by APNONMDG_03805 or APNONMDG_03821 or APNONMDG_03013.
- L-aspartate(1-) [periplasm] <-> L-aspartate(1-) [cytosol]. L-aspartate uptake via facillitated diffusion, encoded by APNONMDG_02400.
- fumarate(2-) [periplasm] + succinate(2-) [cytosol] <-> fumarate(2-) [cytosol] + succinate(2-) [periplasm]. succinate:fumarate antiporter (periplasm), encoded by APNONMDG_03821 or APNONMDG_03013 or APNONMDG_03805.
- fumarate(2-) [periplasm] <-> fumarate(2-) [cytosol]. fumarate transport via diffusion in (periplasm), encoded by APNONMDG_02400.
- succinate(2-) [cytosol] + L-tartrate(2-) [periplasm] <-> succinate(2-) [periplasm] + L-tartrate(2-) [cytosol]. Tartrate/succinate antiporter (periplasm), encoded by APNONMDG_00646.
- 3 hydron [periplasm] + succinate(2-) [periplasm] -> 3 hydron [cytosol] + succinate(2-) [cytosol]. Succintate transport via proton symport (3 H) (periplasm), encoded by APNONMDG_03821 or APNONMDG_03805.
- citrate(3-) [periplasm] + succinate(2-) [cytosol] -> citrate(3-) [cytosol] + succinate(2-) [periplasm]. Citrate transport via succinate antiport (periplasm), encoded by APNONMDG_03022.
- citrate(3-) [cytosol] + hydron [periplasm] -> citrate(3-) [periplasm] + hydron [cytosol]. citrate transport out via proton antiport (periplasm), no gene assigned.
- (S)-malate(2-) [periplasm] + succinate(2-) [cytosol] <-> (S)-malate(2-) [cytosol] + succinate(2-) [periplasm]. succinate:malate antiporter (periplasm), encoded by APNONMDG_03805 or APNONMDG_03821 or APNONMDG_03013.
- hydron [periplasm] + (S)-malate(2-) [cytosol] -> hydron [cytosol] + (S)-malate(2-) [periplasm]. L-malate transport out via proton antiport (periplasm), no gene assigned.
- 2 hydron [periplasm] + (S)-malate(2-) [periplasm] -> 2 hydron [cytosol] + (S)-malate(2-) [cytosol]. Malate transport via proton symport (2 H) (periplasm), encoded by APNONMDG_00174.
- 3 hydron [periplasm] + (S)-malate(2-) [periplasm] -> 3 hydron [cytosol] + (S)-malate(2-) [cytosol]. Malate transport via proton symport (3 H) (periplasm), encoded by APNONMDG_03821 or APNONMDG_03805.
- succinate(2-) [cytosol] + D-tartrate(2-) [periplasm] <-> succinate(2-) [periplasm] + D-tartrate(2-) [cytosol]. succinate:D-tartrate antiporter (periplasm), encoded by APNONMDG_03821.
- succinate(2-) [periplasm] <-> succinate(2-) [cytosol]. succinate transport via diffusion in (periplasm), encoded by APNONMDG_02400.
- L-aspartate(1-) [periplasm] + 2 hydron [periplasm] -> L-aspartate(1-) [cytosol] + 2 hydron [cytosol]. Aspartate transport via proton symport (2 H) (periplasm), encoded by APNONMDG_00174.
- L-aspartate(1-) [periplasm] + 3 hydron [periplasm] -> L-aspartate(1-) [cytosol] + 3 hydron [cytosol]. L-asparate transport via proton symport (3 H) (periplasm), encoded by APNONMDG_03805 or APNONMDG_03821.
- 2'-deoxyguanosine [periplasm] + hydron [periplasm] -> 2'-deoxyguanosine [cytosol] + hydron [cytosol]. deoxyguanosine transport in via proton symport (periplasm), encoded by APNONMDG_00723.
- 2'-deoxyinosine [periplasm] + hydron [periplasm] -> 2'-deoxyinosine [cytosol] + hydron [cytosol]. deoxyinosine transport in via proton symport (periplasm), encoded by APNONMDG_00723.
- 2'-deoxyuridine [periplasm] + hydron [periplasm] -> 2'-deoxyuridine [cytosol] + hydron [cytosol]. deoxyuridine transport in via proton symport (periplasm), encoded by APNONMDG_01270 or APNONMDG_00723.
- alpha-D-galactose [periplasm] + hydron [periplasm] -> alpha-D-galactose [cytosol] + hydron [cytosol]. D-galactose transport in via proton symport (periplasm), encoded by APNONMDG_00744.
- fumarate(2-) [periplasm] + 2 hydron [periplasm] -> fumarate(2-) [cytosol] + 2 hydron [cytosol]. Fumarate transport via proton symport (2 H) (periplasm), encoded by APNONMDG_00174.
- fumarate(2-) [periplasm] + 3 hydron [periplasm] -> fumarate(2-) [cytosol] + 3 hydron [cytosol]. Fumarate transport via proton symport (3 H) (periplasm), encoded by APNONMDG_03805 or APNONMDG_03821 or APNONMDG_03013.
- cytosine [periplasm] + hydron [periplasm] -> cytosine [cytosol] + hydron [cytosol]. cytosine transport in via proton symport (periplasm), encoded by APNONMDG_03275.
- cyanate [periplasm] + hydron [periplasm] -> cyanate [cytosol] + hydron [cytosol]. Cyanate transport via proton symport (periplasm), encoded by APNONMDG_03270.
- cytidine [periplasm] + hydron [periplasm] -> cytidine [cytosol] + hydron [cytosol]. cytidine transport in via proton symport (periplasm), encoded by APNONMDG_01270 or APNONMDG_00723.
- 2'-deoxyadenosine [periplasm] + hydron [periplasm] -> 2'-deoxyadenosine [cytosol] + hydron [cytosol]. deoxyadenosine transport in via proton symport (periplasm), encoded by APNONMDG_01270 or APNONMDG_00723.
- 2'-deoxycytidine [periplasm] + hydron [periplasm] -> 2'-deoxycytidine [cytosol] + hydron [cytosol]. deoxycytidine transport in via proton symport (periplasm), encoded by APNONMDG_01270 or APNONMDG_00723.
- cadaverine(2+) [cytosol] + hydron [periplasm] + L-lysinium(1+) [periplasm] -> cadaverine(2+) [periplasm] + hydron [cytosol] + L-lysinium(1+) [cytosol]. Lysine/Cadaverine antiporter (periplasm), encoded by APNONMDG_03811.
- hydron [periplasm] + L-lysinium(1+) [cytosol] -> hydron [cytosol] + L-lysinium(1+) [periplasm]. L-lysine transport out via proton antiport (cytoplasm to periplasm), encoded by APNONMDG_00764 or APNONMDG_02698.
- ATP(4-) [cytosol] + H2O [cytosol] + L-lysinium(1+) [periplasm] -> ADP(3-) [cytosol] + hydron [cytosol] + L-lysinium(1+) [cytosol] + phosphate [cytosol]. L-lysine transport via ABC system (periplasm) (EC 3.6.3.21), encoded by APNONMDG_01340 and APNONMDG_01342 and APNONMDG_01338 and APNONMDG_01341.
- hydron [periplasm] + L-lysinium(1+) [periplasm] -> hydron [cytosol] + L-lysinium(1+) [cytosol]. L-lysine transport in via proton symport (periplasm), encoded by APNONMDG_01492.
- enterobactin [cytosol] + hydron [periplasm] -> enterobactin [periplasm] + hydron [cytosol]. enterochelin transport (secretion), encoded by APNONMDG_03044.
- hydron [periplasm] + 1,4-butanediammonium [periplasm] -> hydron [cytosol] + 1,4-butanediammonium [cytosol]. putrescine transport in via proton symport, encoded by APNONMDG_02946 or APNONMDG_02303 or APNONMDG_01628.
- L-ornithinium(1+) [cytosol] + 1,4-butanediammonium [periplasm] <-> L-ornithinium(1+) [periplasm] + 1,4-butanediammonium [cytosol]. putrescine/ornithine antiporter (periplasm), encoded by APNONMDG_02946.
- ATP(4-) [cytosol] + H2O [cytosol] + L-ornithinium(1+) [periplasm] -> ADP(3-) [cytosol] + hydron [cytosol] + L-ornithinium(1+) [cytosol] + phosphate [cytosol]. ornithine transport via ABC system (periplasm) (EC 3.6.3.21), encoded by APNONMDG_01341 and APNONMDG_01340 and APNONMDG_01342 and APNONMDG_01338.
- L-argininium(1+) [periplasm] + L-ornithinium(1+) [cytosol] <-> L-argininium(1+) [cytosol] + L-ornithinium(1+) [periplasm]. arginine/ornithine antiporter (periplasm), encoded by APNONMDG_02029.
- agmatinium(2+) [cytosol] + L-argininium(1+) [periplasm] <-> agmatinium(2+) [periplasm] + L-argininium(1+) [cytosol]. Arginine/agmatine antiport (periplasm), encoded by APNONMDG_03829.
- L-argininium(1+) [cytosol] + hydron [periplasm] -> L-argininium(1+) [periplasm] + hydron [cytosol]. L-arginine transport out via proton antiport (cytoplasm to periplasm), encoded by APNONMDG_00764.
- L-argininium(1+) [periplasm] + ATP(4-) [cytosol] + H2O [cytosol] -> ADP(3-) [cytosol] + L-argininium(1+) [cytosol] + hydron [cytosol] + phosphate [cytosol]. L-arginine transport via ABC system (periplasm) (EC 3.6.3.21), encoded by (APNONMDG_01340 and APNONMDG_01342 and APNONMDG_01338 and APNONMDG_01341) or (APNONMDG_02708 and APNONMDG_02712 and APNONMDG_02709 and APNONMDG_02710 and APNONMDG_02711).
- hydron [periplasm] + (R)-lipoic acid [periplasm] -> hydron [cytosol] + (R)-lipoic acid [cytosol]. Lipoate transport via proton symport (periplasm), no gene assigned.
- hydron [periplasm] + shikimate [periplasm] -> hydron [cytosol] + shikimate [cytosol]. shikimate transport in via proton symport (periplasm), encoded by APNONMDG_01653.
- hydron [periplasm] + melibiose [periplasm] -> hydron [cytosol] + melibiose [cytosol]. melibiose transport in via symport (periplasm), encoded by APNONMDG_03824 or APNONMDG_03268.
- hydron [periplasm] + melibiose [cytosol] -> hydron [cytosol] + melibiose [periplasm]. melibiose transport in via antiport (periplasm), encoded by APNONMDG_02071.
- hydron [periplasm] + L-rhamnopyranose [periplasm] -> hydron [cytosol] + L-rhamnopyranose [cytosol]. L-rhamnose transport via proton symport (periplasm), encoded by APNONMDG_04033.
- hydron [periplasm] + inosine [periplasm] -> hydron [cytosol] + inosine [cytosol]. inosine transport in via proton symport (periplasm), encoded by APNONMDG_00723 or APNONMDG_01257 or APNONMDG_01270.
- hydron [periplasm] + inosine [cytosol] -> hydron [cytosol] + inosine [periplasm]. inosine transport out via proton antiport (perisplasm), encoded by APNONMDG_00044.
- hydron [periplasm] + L-lyxopyranose [periplasm] -> hydron [cytosol] + L-lyxopyranose [cytosol]. L-Lyxose transport via proton symport (periplasm), encoded by APNONMDG_04033.
- hydron [periplasm] + lactose [cytosol] -> hydron [cytosol] + lactose [periplasm]. Lactose transport via proton aniport (periplasm), encoded by APNONMDG_02071 or APNONMDG_01475 or APNONMDG_03511.
- hydron [periplasm] + lactose [periplasm] -> hydron [cytosol] + lactose [cytosol]. Lactose transport via proton symport (periplasm), encoded by APNONMDG_03268.
- D-glucopyranose [periplasm] + hydron [periplasm] -> D-glucopyranose [cytosol] + hydron [cytosol]. D-glucose transport in via proton symport (periplasm), encoded by APNONMDG_00744.
- hydron [periplasm] + 7H-xanthine [periplasm] -> hydron [cytosol] + 7H-xanthine [cytosol]. xanthine transport in via proton symport (periplasm), encoded by APNONMDG_00805 or APNONMDG_00060 or APNONMDG_00800.
- 7H-xanthine [periplasm] <-> 7H-xanthine [cytosol]. xanthine reversible transport (periplasm), no gene assigned.
- guanine [periplasm] + hydron [periplasm] -> guanine [cytosol] + hydron [cytosol]. guanine transport in via proton symport (periplasm), encoded by APNONMDG_00060.
- guanine [periplasm] <-> guanine [cytosol]. Guanine transport via diffusion (periplasm), encoded by APNONMDG_00803 or APNONMDG_03876.
- formate [periplasm] + hydron [periplasm] -> formate [cytosol] + hydron [cytosol]. formate transport via proton symport (uptake only, periplasm), encoded by APNONMDG_02665 or APNONMDG_01177.
- formate [cytosol] -> formate [periplasm]. formate transport via diffusion (cytoplasm to periplasm), encoded by APNONMDG_02665 or APNONMDG_01177.
- hydron [periplasm] + manganese(2+) [periplasm] -> hydron [cytosol] + manganese(2+) [cytosol]. manganese (Mn+2) transport in via proton symport (periplasm), encoded by APNONMDG_01271.
- hydron [periplasm] + L-homoserine [cytosol] -> hydron [cytosol] + L-homoserine [periplasm]. L-homoserineserine efflux via proton symport, encoded by APNONMDG_02759 or APNONMDG_04116.
- hydron [periplasm] + uracil [periplasm] -> hydron [cytosol] + uracil [cytosol]. uracil transport in via proton symport (periplasm), encoded by APNONMDG_01172 or APNONMDG_02564.
- uracil [cytosol] -> uracil [periplasm]. uracil export via facillitated diffusion (periplasm), no gene assigned.
- guanosine [periplasm] + hydron [periplasm] -> guanosine [cytosol] + hydron [cytosol]. guanosine transport in via proton symport (periplasm), encoded by APNONMDG_00723.
- guanosine [cytosol] + hydron [periplasm] -> guanosine [periplasm] + hydron [cytosol]. guanosine transport out via proton antiport (periplasm), encoded by APNONMDG_00044.
- glycine betaine [periplasm] + hydron [periplasm] -> glycine betaine [cytosol] + hydron [cytosol]. Glycine betaine transport via proton symport (periplasm), encoded by APNONMDG_01824 or APNONMDG_03834.
- glycine betaine [cytosol] + hydron [periplasm] -> glycine betaine [periplasm] + hydron [cytosol]. Glycine betaine transport via proton antiport (periplasm), encoded by GAP.
- ATP(4-) [cytosol] + glycine betaine [periplasm] + H2O [cytosol] -> ADP(3-) [cytosol] + glycine betaine [cytosol] + hydron [cytosol] + phosphate [cytosol]. Glycine betaine transport via ABC system (periplasm), encoded by (APNONMDG_01516 and APNONMDG_01518 and APNONMDG_01517 and APNONMDG_01519) or (APNONMDG_01026 and APNONMDG_01024 and APNONMDG_01025).
- D-galactonate [periplasm] + hydron [periplasm] -> D-galactonate [cytosol] + hydron [cytosol]. D-galactonate transport via proton symport (periplasm), encoded by APNONMDG_00012.
- hydron [periplasm] + D-serine [periplasm] -> hydron [cytosol] + D-serine [cytosol]. D-serine transport in via proton symport (periplasm), encoded by APNONMDG_03726.
- hydron [periplasm] + L-threonine zwitterion [cytosol] -> hydron [cytosol] + L-threonine zwitterion [periplasm]. L-threonine efflux transport via proton antiport (periplasm), encoded by APNONMDG_02759 or APNONMDG_04117.
- ATP(4-) [cytosol] + H2O [cytosol] + L-threonine zwitterion [periplasm] -> ADP(3-) [cytosol] + hydron [cytosol] + phosphate [cytosol] + L-threonine zwitterion [cytosol]. L-threonine transport via ABC system (periplasm), encoded by APNONMDG_00253 and APNONMDG_00254 and APNONMDG_00249 and APNONMDG_00252 and APNONMDG_00255.
- sodium(1+) [periplasm] + L-threonine zwitterion [periplasm] -> sodium(1+) [cytosol] + L-threonine zwitterion [cytosol]. L-threonine  via sodium symport (periplasm), encoded by APNONMDG_00620.
- hydron [periplasm] + L-threonine zwitterion [periplasm] -> hydron [cytosol] + L-threonine zwitterion [cytosol]. L-threonine reversible transport via proton symport (periplasm), encoded by APNONMDG_00595.
- 2 hydron [periplasm] + orotate [periplasm] -> 2 hydron [cytosol] + orotate [cytosol]. Orotate transport via proton symport (2 H) (periplasm), encoded by APNONMDG_00174.
- 2 hydron [periplasm] + (R)-malate(2-) [periplasm] -> 2 hydron [cytosol] + (R)-malate(2-) [cytosol]. D-Malate transport via proton symport (2 H) (periplasm), encoded by APNONMDG_00174.
- choline [periplasm] + hydron [periplasm] -> choline [cytosol] + hydron [cytosol]. choline transport via proton symport (periplasm), encoded by APNONMDG_03290 or APNONMDG_01824.
- choline [cytosol] + hydron [periplasm] -> choline [periplasm] + hydron [cytosol]. choline transport via proton antiport (periplasm), encoded by GAP.
- ATP(4-) [cytosol] + choline [periplasm] + H2O [cytosol] -> ADP(3-) [cytosol] + choline [cytosol] + hydron [cytosol] + phosphate [cytosol]. choline transport via ABC system (periplasm), encoded by APNONMDG_01518 and APNONMDG_01519 and APNONMDG_01516 and APNONMDG_01517.
- fructosyllysine(1+) [periplasm] + hydron [periplasm] -> fructosyllysine(1+) [cytosol] + hydron [cytosol]. Fructoselysine transport via proton symport (periplasm), encoded by APNONMDG_00335.
- L-phenylalanine zwitterion [cytosol] -> L-phenylalanine zwitterion [periplasm]. L-phenylalanine transport out (periplasm), encoded by APNONMDG_02127.
- L-tyrosine [cytosol] -> L-tyrosine [periplasm]. L-tyrosine transport out (periplasm), encoded by APNONMDG_02127.
- L-tryptophan zwitterion [cytosol] -> L-tryptophan zwitterion [periplasm]. L-tryptophan transport out (periplasm), encoded by APNONMDG_02127.
- ATP(4-) [cytosol] + H2O [cytosol] + taurine [periplasm] -> ADP(3-) [cytosol] + hydron [cytosol] + phosphate [cytosol] + taurine [cytosol]. taurine transport via ABC system (periplasm) (EC 3.6.3.36), encoded by APNONMDG_03249 and APNONMDG_03247 and APNONMDG_03248.
- H2O [cytosol] + NMN(-) [periplasm] -> hydron [cytosol] + nicotinamide [cytosol] + D-ribofuranose 5-phosphate(2-) [cytosol]. NMN transport via NMN glycohydrolase (periplasm) (EC 3.2.2.14), no gene assigned.
- ATP(4-) [cytosol] + H2O [cytosol] + thiamine(1+) [periplasm] -> ADP(3-) [cytosol] + hydron [cytosol] + phosphate [cytosol] + thiamine(1+) [cytosol]. thiamine transport via ABC system (periplasm), encoded by APNONMDG_03516 and APNONMDG_03514 and APNONMDG_03515.
- phosphonatoenolpyruvate [cytosol] + alpha,alpha-trehalose [periplasm] -> pyruvate [cytosol] + alpha,alpha-trehalose 6-phosphate(2-) [cytosol]. trehalose transport via PEP:Pyr PTS (periplasm) (EC 2.7.1.69), encoded by APNONMDG_01245 and APNONMDG_03696 and APNONMDG_01246 and APNONMDG_01247.
- ATP(4-) [cytosol] + H2O [cytosol] + D-xylopyranose [periplasm] -> ADP(3-) [cytosol] + hydron [cytosol] + phosphate [cytosol] + D-xylopyranose [cytosol]. D-xylose transport via ABC system (periplasm), encoded by APNONMDG_00131 and APNONMDG_00133 and APNONMDG_00132.
- ATP(4-) [cytosol] + cob(I)alamin(1-) [periplasm] + H2O [cytosol] -> ADP(3-) [cytosol] + cob(I)alamin(1-) [cytosol] + hydron [cytosol] + phosphate [cytosol]. Cob(1)alamin transport via ABC system (periplasm) (EC 3.6.3.33), encoded by APNONMDG_01914 and APNONMDG_03425 and APNONMDG_01912.
- N-acetyl-D-glucosamine [periplasm] + phosphonatoenolpyruvate [cytosol] -> N-acetyl-D-glucosamine 6-phosphate(2-) [cytosol] + pyruvate [cytosol]. N-Acetyl-D-glucosamine transport via PEP:Pyr PTS  (periplasm), encoded by (APNONMDG_01246 and APNONMDG_01245 and APNONMDG_01247 and APNONMDG_02481) or (APNONMDG_01247 and APNONMDG_01246 and APNONMDG_02958).
- N-acetyl-D-mannosamine [periplasm] + phosphonatoenolpyruvate [cytosol] -> N-acetyl-D-mannopyranosamine 6-phosphate(2-) [cytosol] + pyruvate [cytosol]. N-acetyl-D-mannosamine transport via PTS  (periplasm), encoded by APNONMDG_01247 and APNONMDG_01806 and APNONMDG_01246 and APNONMDG_01807 and APNONMDG_01805.
- meso-2,6-diaminopimelic acid dizwitterion [periplasm] + ATP(4-) [cytosol] + H2O [cytosol] -> meso-2,6-diaminopimelic acid dizwitterion [cytosol] + ADP(3-) [cytosol] + hydron [cytosol] + phosphate [cytosol]. M-diaminopimelic acid ABC transport (periplasm), no gene assigned.
- acetate [periplasm] + sodium(1+) [periplasm] -> acetate [cytosol] + sodium(1+) [cytosol]. Na+/Acetate symport (periplasm), encoded by APNONMDG_03873.
- dihydroxyacetone [periplasm] <-> dihydroxyacetone [cytosol]. Dihydroxyacetone transport via facilitated diffusion (periplasm), no gene assigned.
- L-aspartate(1-) [periplasm] + ATP(4-) [cytosol] + H2O [cytosol] -> ADP(3-) [cytosol] + L-aspartate(1-) [cytosol] + hydron [cytosol] + phosphate [cytosol]. L-aspartate transport via ABC system (periplasm) (EC 3.6.3.21), encoded by APNONMDG_02977 and APNONMDG_02979 and APNONMDG_02976 and APNONMDG_02978.
- hypoxanthine [periplasm] <-> hypoxanthine [cytosol]. Hypoxanthine transport (periplasm), encoded by APNONMDG_03876 or APNONMDG_00803.
- nicotinate [periplasm] -> nicotinate [cytosol]. Nicotinic acid uptake (periplasm), no gene assigned.
- (R)-carnitine [periplasm] + 4-(trimethylammonio)butanoate [cytosol] -> (R)-carnitine [cytosol] + 4-(trimethylammonio)butanoate [periplasm]. Carnitine/butyrobetaine antiporter (periplasm), encoded by APNONMDG_03541.
- beta-D-fructofuranose [periplasm] + phosphonatoenolpyruvate [cytosol] -> beta-D-fructofuranose 1-phosphate(2-) [cytosol] + pyruvate [cytosol]. D-fructose transport via PEP:Pyr PTS (periplasm), encoded by APNONMDG_01247 and APNONMDG_01478 and APNONMDG_01476 and APNONMDG_01246.
- phosphonatoenolpyruvate [cytosol] + D-glucitol [periplasm] -> pyruvate [cytosol] + D-glucitol 6-phosphate(2-) [cytosol]. D-sorbitol transport via PEP:Pyr PTS (periplasm), encoded by APNONMDG_01246 and APNONMDG_00999 and APNONMDG_01000 and APNONMDG_01001 and APNONMDG_01247.
- ATP(4-) [cytosol] + butane-1-sulfonate [periplasm] + H2O [cytosol] -> ADP(3-) [cytosol] + butane-1-sulfonate [cytosol] + hydron [cytosol] + phosphate [cytosol]. butanesulfonate transport via ABC system (periplasm), encoded by (APNONMDG_02634 and APNONMDG_02635 and APNONMDG_02632) or (APNONMDG_03248 and APNONMDG_03249 and APNONMDG_03247).
- ATP(4-) [cytosol] + ethanesulfonate [periplasm] + H2O [cytosol] -> ADP(3-) [cytosol] + ethanesulfonate [cytosol] + hydron [cytosol] + phosphate [cytosol]. ethanesulfonate transport via ABC system (periplasm), encoded by APNONMDG_02634 and APNONMDG_02635 and APNONMDG_02632.
- ATP(4-) [cytosol] + H2O [cytosol] + sulfonatoacetate [periplasm] -> ADP(3-) [cytosol] + hydron [cytosol] + phosphate [cytosol] + sulfonatoacetate [cytosol]. sulfoacetate transport via ABC system (periplasm), encoded by APNONMDG_02634 and APNONMDG_02635 and APNONMDG_02632.
- ATP(4-) [cytosol] + H2O [cytosol] + ferroheme b(2-) [cytosol] -> ADP(3-) [cytosol] + hydron [cytosol] + ferroheme b(2-) [periplasm] + phosphate [cytosol]. protoheme transport via ABC system (periplasm) (EC 3.6.3.41), encoded by APNONMDG_01448 and APNONMDG_01447 and APNONMDG_01449 and APNONMDG_01446 and APNONMDG_01445.
- ATP(4-) [cytosol] + H2O [cytosol] + L-methionine (S)-S-oxide [periplasm] -> ADP(3-) [cytosol] + hydron [cytosol] + L-methionine (S)-S-oxide [cytosol] + phosphate [cytosol]. L-methionine S-oxide transport via ABC system (periplasm), no gene assigned.